(4Z,7Z,10Z,13Z,16Z)-docosapentaenoate biosynthesis (6-desaturase) in an organism or community that the file does not name
Subsystem of filtered-Reactions.tbl (DriesClose/Validation-PaRMMoSaHN), a genome-scale metabolic model of an organism or community that the file does not name. It holds 24 reactions and 3 genes.

1. Succinyl-CoA:acetyl-CoA C-acyltransferase (rxn00598_c0), EC 2.3.1.9, 2.3.1.16
   CoA + 3-Oxoadipyl-CoA -> Acetyl-CoA + Succinyl-CoA  (cytosol)
   Genes: HFBJIN_02335 or HFBJIN_18645

2. acetyl-CoA:propanoyl-CoA 2-C-acetyltransferase (rxn00676_c0), EC 2.3.1.9, 2.3.1.16
   Acetyl-CoA + Propionyl-CoA <-> CoA + 2-Methylacetoacetyl-CoA  (cytosol)
   Genes: HFBJIN_02335 or HFBJIN_18645

3. butanoyl-CoA:acetyl-CoA C-butanoyltransferase (rxn00874_c0), EC 2.3.1.9, 2.3.1.16
   Acetyl-CoA + Butyryl-CoA <-> CoA + 3-Oxohexanoyl-CoA  (cytosol)
   Genes: HFBJIN_02335 or HFBJIN_18645

4. Octanoyl-CoA:acetyl-CoA C-acyltransferase (rxn02680_c0), EC 2.3.1.9, 2.3.1.16
   Acetyl-CoA + Octanoyl-CoA <-> CoA + 3-Oxodecanoyl-CoA  (cytosol)
   Genes: HFBJIN_02335 or HFBJIN_18645

5. myristoyl-CoA:acetylCoA C-myristoyltransferase (rxn02804_c0), EC 2.3.1.9, 2.3.1.16
   Acetyl-CoA + Myristoyl-CoA <-> CoA + 3-Oxopalmitoyl-CoA  (cytosol)
   Genes: HFBJIN_02335 or HFBJIN_18645

6. Decanoyl-CoA:acetyl-CoA C-acyltransferase (rxn03243_c0), EC 2.3.1.9, 2.3.1.16
   Acetyl-CoA + Decanoyl-CoA <-> CoA + 3-Oxododecanoyl-CoA  (cytosol)
   Genes: HFBJIN_02335 or HFBJIN_18645

7. Hexanoyl-CoA:acetyl-CoA C-acyltransferase (rxn03248_c0), EC 2.3.1.9, 2.3.1.16
   Acetyl-CoA + Hexanoyl-CoA <-> CoA + 3-Oxooctanoyl-CoA  (cytosol)
   Genes: HFBJIN_02335 or HFBJIN_18645

8. rxn03796 (rxn03796_c0), EC 2.3.1.9, 2.3.1.16
   CoA + Benzoyl acetyl-CoA <-> H+ + Acetyl-CoA + Benzoyl-CoA  (cytosol)
   Genes: HFBJIN_02335 or HFBJIN_18645

9. Acyl-CoA:acetyl-CoA C-acyltransferase (rxn05831_c0), EC 2.3.1.9, 2.3.1.16
   Acetyl-CoA + Acyl-CoA <-> CoA + 3-Oxoacyl-CoA  (cytosol)
   Genes: HFBJIN_02335 or HFBJIN_18645

10. Lauroyl-CoA:acetyl-CoA C-acyltransferase (rxn06510_c0), EC 2.3.1.9, 2.3.1.16
   Acetyl-CoA + Lauroyl-CoA <-> CoA + 3-Oxotetradecanoyl-CoA  (cytosol)
   Genes: HFBJIN_02335 or HFBJIN_18645

11. rxn07681 (rxn07681_c0), EC 2.3.1.9, 2.3.1.16
   Acetyl-CoA + OPC6-CoA <-> CoA + 3-Oxo-OPC8-CoA  (cytosol)
   Genes: HFBJIN_02335 or HFBJIN_18645

12. rxn07685 (rxn07685_c0), EC 2.3.1.9, 2.3.1.16
   Acetyl-CoA + OPC4-CoA <-> CoA + 3-Oxo-OPC6-CoA  (cytosol)
   Genes: HFBJIN_02335 or HFBJIN_18645

13. rxn07689 (rxn07689_c0), EC 2.3.1.9, 2.3.1.16
   Acetyl-CoA + (+)-7-Isojasmonic acid CoA <-> CoA + 3-Oxo-OPC4-CoA  (cytosol)
   Genes: HFBJIN_02335 or HFBJIN_18645

14. rxn07727 (rxn07727_c0), EC 2.3.1.9, 2.3.1.16
   Acetyl-CoA + (4Z,7Z,10Z,13Z,16Z,19Z)-Docosahexaenoyl-CoA <-> CoA + (6Z,9Z,12Z,15Z,18Z,21Z)-3-Oxotetracosahexa-6,9,12,15,18,21-enoyl-CoA  (cytosol)
   Genes: HFBJIN_02335 or HFBJIN_18645

15. rxn07743 (rxn07743_c0), EC 2.3.1.9, 2.3.1.16
   Acetyl-CoA + (4Z,7Z,10Z,13Z,16Z)-Docosapentaenoyl-CoA <-> CoA + (6Z,9Z,12Z,15Z,18Z)-3-Oxotetracosapenta-6,9,12,15,18-enoyl-CoA  (cytosol)
   Genes: HFBJIN_02335 or HFBJIN_18645

16. 7-methyl-3-oxo-6-octenoyl-CoA:acetyl-CoA C-acyltransferase (rxn07880_c0), EC 2.3.1.9, 2.3.1.16
   CoA + 7-Methyl-3-oxo-6-octenoyl-CoA <-> Acetyl-CoA + 5-Methylhex-4-enoyl-CoA  (cytosol)
   Genes: HFBJIN_02335 or HFBJIN_18645

17. 3-methylcrotonyl-CoA:acetyl-CoA C-acyltransferase (rxn07884_c0), EC 2.3.1.9, 2.3.1.16
   CoA + 5-Methyl-3-oxo-4-hexenoyl-CoA <-> H+ + Acetyl-CoA + Dimethylacryloyl-CoA  (cytosol)
   Genes: HFBJIN_02335 or HFBJIN_18645

18. acetyl-CoA C-acyltransferase, putative / 3-ketoacyl-CoA thiolase, putative (rxn03288_c0), EC 2.3.1.9, 2.3.1.16
   CoA + 3alpha,7alpha-Dihydroxy-5beta-24-oxocholestanoyl-CoA -> Propionyl-CoA + Chenodeoxyglycocholoyl-CoA  (cytosol)
   Genes: HFBJIN_02335 or HFBJIN_18645

19. 3-ketoacyl-CoA thiolase (rxn08767_c0), EC 2.3.1.9, 2.3.1.16
   CoA + 3-Oxostearoyl-CoA -> H+ + Acetyl-CoA + Palmitoyl-CoA  (cytosol)
   Genes: HFBJIN_02335 or HFBJIN_18645

20. acyl-CoA oxidase (hexadecanoyl-CoA), peroxisomal (rxn09476_c0), EC 1.3.3.6
   O2 + Palmitoyl-CoA -> H2O2 + (2E)-Hexadecenoyl-CoA  (cytosol)
   Genes: HFBJIN_02665

21. acyl-CoA oxidase (octadecanoyl-CoA), peroxisomal (rxn09475_c0), EC 1.3.3.6
   H+ + O2 + strcoa -> H2O2 + (2E)-Octadecenoyl-CoA  (cytosol)
   Genes: HFBJIN_02665

22. acyl-CoA oxidase (rxn09477_c0), EC 1.3.3.6
   O2 + Myristoyl-CoA -> H2O2 + (2E)-Tetradecenoyl-CoA  (cytosol)
   Genes: HFBJIN_02665

23. acyl-CoA oxidase (dodecanoyl-CoA), peroxisomal (rxn09478_c0), EC 1.3.3.6
   O2 + Lauroyl-CoA -> H2O2 + (2E)-Dodecenoyl-CoA  (cytosol)
   Genes: HFBJIN_02665

24. acyl-CoA oxidase (decanoyl-CoA), peroxisomal (rxn09479_c0), EC 1.3.3.6
   O2 + Decanoyl-CoA -> H2O2 + (2E)-Decenoyl-CoA  (cytosol)
   Genes: HFBJIN_02665

Genes: HFBJIN_02335, HFBJIN_18645, HFBJIN_02665